Citrate cycle (TCA cycle) in Desulfovibrio vulgaris (strain Hildenborough / ATCC 29579 / NCIMB 8303)
Subsystem of Path2Models BMID000000141529, a genome-scale metabolic model of Desulfovibrio vulgaris (strain Hildenborough / ATCC 29579 / NCIMB 8303). It holds 20 reactions and 31 genes.
The model assigns no subsystems; reactions are grouped by the KEGG pathway of their KEGG reaction, so a group may be only a fragment of its pathway. Arrows are two-way because the pipeline did not curate directions.

1. oxalosuccinate carboxy-lyase (2-oxoglutarate-forming) (MNXR5404_i), EC 1.1.1.41, 1.1.1.42, 4.1.1.-
   H(+) + oxalatosuccinate(3-) <-> CO(2) + 2-oxoglutarate  (intracellular)
   Genes: DVU0477

2. 2-oxoglutarate:ferredoxin oxidoreductase (decarboxylating) (MNXR3972_i), EC 1.2.7.3
   2 H(+) + CO(2) + 2 reduced ferredoxin + succinyl-CoA(5-) <-> CoA + 2 oxidized ferredoxin + 2-oxoglutarate  (intracellular)
   Genes: DVU1569 or DVU1570 or DVU1944 or DVU1945 or DVU1946 or DVU1947 or DVU3347 or DVU3348 or DVU3349 or DVU3350 or DVU1423

3. Isocitrate:NAD+ oxidoreductase (decarboxylating) (MNXR31728_i), EC 1.1.1.286, 1.1.1.41
   NAD(+) + isocitrate(3-) <-> NADH(2-) + CO(2) + 2-oxoglutarate  (intracellular)
   Genes: DVU0477

4. R00621 (MNXR59171_i), EC 1.2.4.2
   2 H(+) + 2-oxoglutarate + Thiamine diphosphate <-> CO(2) + 3-Carboxy-1-hydroxypropyl-ThPP  (intracellular)
   Genes: DVU1423 or DVU1569 or DVU1570 or DVU1944 or DVU1945 or DVU1946 or DVU1947 or DVU3347 or DVU3348 or DVU3349 or DVU3350

5. R03316 (MNXR59473_i), EC 1.2.4.2
   [Dihydrolipoyllysine-residue succinyltransferase] S-succinyldihydrolipoyllysine + Thiamine diphosphate <-> 3-Carboxy-1-hydroxypropyl-ThPP + Enzyme N6-(lipoyl)lysine  (intracellular)
   Genes: DVU1423 or DVU1569 or DVU1570 or DVU1944 or DVU1945 or DVU1946 or DVU1947 or DVU3347 or DVU3348 or DVU3349 or DVU3350

6. enzyme N6-(dihydrolipoyl)lysine:NAD+ oxidoreductase (MNXR60456_i), EC 1.8.1.4
   H(+) + NADH(2-) + Enzyme N6-(lipoyl)lysine <-> dihydrolipoylprotein + NAD(+)  (intracellular)
   Genes: DVU1423 or DVU1569 or DVU1570 or DVU1944 or DVU1945 or DVU1946 or DVU1947 or DVU3347 or DVU3348 or DVU3349 or DVU3350

7. succinyl-CoA:enzyme N6-(dihydrolipoyl)lysine S-succinyltransferase (MNXR15076_i), EC 2.3.1.61
   dihydrolipoylprotein + succinyl-CoA(5-) <-> CoA + [Dihydrolipoyllysine-residue succinyltransferase] S-succinyldihydrolipoyllysine  (intracellular)
   Genes: DVU1423 or DVU1569 or DVU1570 or DVU1944 or DVU1945 or DVU1946 or DVU1947 or DVU3347 or DVU3348 or DVU3349 or DVU3350

8. acetyl-CoA:enzyme N6-(dihydrolipoyl)lysine S-acetyltransferase (MNXR15075_i), EC 2.3.1.12
   dihydrolipoylprotein + acetyl-CoA(4-) <-> CoA + [Dihydrolipoyllysine-residue acetyltransferase] S-acetyldihydrolipoyllysine  (intracellular)
   Genes: DVU1423

9. R03270 (MNXR59470_i), EC 1.2.4.1
   H(+) + [Dihydrolipoyllysine-residue acetyltransferase] S-acetyldihydrolipoyllysine + Thiamine diphosphate <-> 2-Hydroxyethyl-ThPP + Enzyme N6-(lipoyl)lysine  (intracellular)
   Genes: DVU1423

10. pyruvate:thiamin diphosphate acetaldehydetransferase (decarboxylating) (MNXR59103_i), EC 1.2.4.1, 2.2.1.6, 4.1.1.1
   H(+) + H(+) + pyruvate + Thiamine diphosphate <-> CO(2) + 2-Hydroxyethyl-ThPP  (intracellular)
   Genes: DVU0360 or DVU0361 or DVU0626 or DVU1376 or DVU1377 or DVU3293 or DVU1423

11. pyruvate:ferredoxin 2-oxidoreductase (CoA-acetylating) (MNXR56605_i), EC 1.2.7.-, 1.2.7.1
   H(+) + CO(2) + reduced ferredoxin + acetyl-CoA(4-) <-> CoA + oxidized ferredoxin + pyruvate  (intracellular)
   Genes: DVU1423 or DVU2272 or DVU2824 or DVU3025

12. Pyruvate:carbon-dioxide ligase (ADP-forming) (MNXR4112_i), EC 6.4.1.1
   pyruvate + ATP + bicarbonate <-> H(+) + oxaloacetate + ADP + phosphate  (intracellular)
   Genes: DVU1834

13. Isocitrate:NADP+ oxidoreductase (MNXR35657_i), EC 1.1.1.42
   H(+) + oxalatosuccinate(3-) + NADPH <-> NADP(+) + isocitrate(3-)  (intracellular)
   Genes: DVU0477

14. isocitrate hydro-lyase (cis-aconitate-forming) (MNXR30609_i), EC 4.2.1.3
   H2O + cis-aconitate(3-) <-> isocitrate(3-)  (intracellular)
   Genes: DVU1064

15. citrate hydro-lyase (cis-aconitate-forming) (MNXR443_i), EC 4.2.1.3, 4.2.1.4
   H2O + cis-aconitate(3-) <-> citrate  (intracellular)
   Genes: DVU1064

16. Succinate:CoA ligase (ADP-forming) (MNXR4958_i), EC 6.2.1.4, 6.2.1.5
   ADP + phosphate + succinyl-CoA(5-) <-> CoA + succinate(2-) + ATP  (intracellular)
   Genes: DVU2137

17. Succinate:CoA ligase (GDP-forming) (MNXR55927_i), EC 6.2.1.4
   H(+) + CoA + succinate(2-) + GTP <-> GDP(2-) + phosphate + succinyl-CoA(5-)  (intracellular)
   Genes: DVU2137

18. Succinate:CoA ligase (IDP-forming) (MNXR59181_i), EC 6.2.1.4
   H(+) + phosphate + IDP + succinyl-CoA(5-) <-> CoA + succinate(2-) + ITP(3-)  (intracellular)
   Genes: DVU2137

19. Succinate:ubiquinone oxidoreductase (MNXR35686_i), EC 1.3.5.1
   succinate(2-) + Ubiquinone <-> Ubiquinol + fumarate(2-)  (intracellular)
   Genes: DVU2674 or DVU3261 or DVU3262 or DVU3263

20. (S)-malate hydro-lyase (fumarate-forming) (MNXR2338_i), EC 4.2.1.2
   H2O + fumarate(2-) <-> (S)-malate  (intracellular)
   Genes: DVU0080 or DVU3264 or DVU3265

Genes: DVU1423, DVU1569, DVU1570, DVU1944, DVU1945, DVU1946, DVU1947, DVU3347, DVU3348, DVU3349, DVU3350, DVU2137, DVU0477, DVU0080, DVU3264, DVU3265, DVU1064, DVU1834, DVU0360, DVU0361, DVU0626, DVU1376, DVU1377, DVU3293, DVU2272, DVU2824, DVU3025, DVU2674, DVU3261, DVU3262, DVU3263